Glycerophospholipid metabolism in Staphylococcus aureus Bmb9393
Subsystem of 1321369.3 (emmamglass/PATHGENN), a genome-scale metabolic model of Staphylococcus aureus Bmb9393. It holds 16 reactions and 21 genes.
The model file names no subsystems; reactions are grouped by the subsystem or pathway that their identifiers have in BiGG, VMH, KEGG or MetaCyc, so a group may be only a fragment of its pathway.
The model names genes by KEGG entries, such as sac:SACOL1130. These are probably homologs, not this organism's own genes.

1. Glycerophosphodiester phosphodiesterase (Glycerophosphoethanolamine) (rxn29959_c), EC 3.1.4.2, 3.1.4.46
   Glycerophosphoethanolamine + H2O => Aminoethanol + H+ + Glycerol-3-phosphate  (cytosol)
   Genes: sac:SACOL1130 or sau:SA0036 or sac:SACOL1770 or sar:SAR0220 or sau:SA0820 or bcf:bcf_13095

2. CTP:sn-glycerol-3-phosphate cytidylyltransferase (rxn00621_c), EC 2.7.7.39
   CTP + Glycerol-3-phosphate <=> CDPglycerol + PPi  (cytosol)
   Genes: sau:SA0597

3. CDPdiacylglycerol:sn-glycerol-3-phosphate 3-phosphatidyltransferase (rxn06045_c), EC 2.7.8.5
   Glycerol-3-phosphate + CDP-diacylglycerol <=> CMP + H+ + Phosphatidylglycerophosphate  (cytosol)
   Genes: sau:SA1126

4. Phosphatidylglycerophosphate phosphohydrolase (rxn06080_c), EC 3.1.3.27
   Phosphatidylglycerophosphate + H2O <=> Phosphate + Phosphatidylglycerol  (cytosol)
   Genes: pit:PIN17_A0288

5. cardiolipin synthase (rxn07267_c), EC 2.7.8.-
   2 Phosphatidylglycerol <=> Glycerol + Cardiolipin  (cytosol)
   Genes: sac:SACOL1351 or sau:SA1891

6. Phosphatidylglycerol cholinephosphohydrolase (rxn06079_c), EC 3.1.4.3
   Phosphatidylglycerol + H2O <=> H+ + Glycerol-3-phosphate + 1,2-Diacyl-sn-glycerol  (cytosol)
   Genes: sam:MW1940 or suf:SARLGA251_18220

7. RXN-6841 (rxn28327_c), EC 1.1.5.3, 1.1.99.5
   FAD + Glycerol-3-phosphate <=> Glycerone-phosphate + FADH2  (cytosol)
   Genes: sau:SA1142

8. 1.1.1.8-RXN (rxn37873_c), EC 1.1.1.94
   NAD + Glycerol-3-phosphate <=> NADH + H+ + Glycerone-phosphate  (cytosol)
   Genes: sam:MW1363

9. Glycerol-3-Phosphate Dehydrogenase (Nad(P)+)-(Nadp) (rxn31786_c), EC 1.1.1.94
   NADP + Glycerol-3-phosphate <=> NADPH + H+ + Glycerone-phosphate  (cytosol)
   Genes: sam:MW1363

10. Geranylgeranyl Diphosphate:Sn-Glyceryl Phosphate Geranylgeranyltransferase (rxn11998_c), EC 2.5.1.41
   Geranylgeranyl diphosphate + Glycerol-3-phosphate => sn-3-O-(Geranylgeranyl)glycerol 1-phosphate + PPi + H+  (cytosol)
   Genes: mez:Mtc_2486

11. Phosphatidylethanolamine Ethanolaminephosphohydrolase (rxn06087_c), EC 3.1.4.3
   H2O + Phosphatidylethanolamine <=> Phosphoethanolamine + H+ + 1,2-Diacyl-sn-glycerol  (cytosol)
   Genes: sam:MW1940 or suf:SARLGA251_18220

12. Phosphatidylethanolamine phosphatidohydrolase (rxn06086_c), EC 3.1.4.4
   Phosphatidylethanolamine + H2O <=> H+ + Aminoethanol + 1,2-diacyl-sn-glycerol 3-phosphate  (cytosol)
   Genes: tbd:Tbd_1474

13. CTP:phosphatidate cytidyltransferase (rxn06043_c), EC 2.7.7.41
   1,2-diacyl-sn-glycerol 3-phosphate + CTP <=> CDP-diacylglycerol + PPi  (cytosol)
   Genes: sau:SA1104

14. Phosphatidylcholine phosphatidohydrolase (rxn05963_c), EC 3.1.4.4
   Lecithin + H2O <=> H+ + Choline + 1,2-diacyl-sn-glycerol 3-phosphate  (cytosol)
   Genes: tbd:Tbd_1474

15. Sn-Glycero-3-Phosphocholine Glycerophosphohydrolase (rxn33398_c), EC 3.1.4.2, 3.1.4.46
   Glycerophosphocholine + H2O => Choline + H+ + Glycerol-3-phosphate  (cytosol)
   Genes: sac:SACOL1130 or sau:SA0036 or sac:SACOL1770 or sar:SAR0220 or sau:SA0820 or bcf:bcf_13095

16. Phsophatidyl-L-serine carboxy-lyase (rxn06090_c), EC 4.1.1.65
   ps_BS + H+ <=> CO2 + Phosphatidylethanolamine  (cytosol)
   Genes: lbl:LBL_1850 or tth:TT_C0815 or lst:LSS_02669